155615.5 (emmamglass/PATHGENN): Glycine, serine and threonine metabolism
Organism: Fusobacterium nucleatum
12 reactions and 10 genes.
The model file names no subsystems; reactions are grouped by the subsystem or pathway that their identifiers have in BiGG, VMH, KEGG or MetaCyc, so a group may be only a fragment of its pathway.
Identifiers like kci:CKCE_0405 are KEGG genes, often of other species, which seem to stand in for this genome's matching genes.

1. Aspartate-Semialdehyde Dehydrogenase, EC 1.2.1.11
   NADPH + 4-Phospho-L-aspartate + H+ <=> NADP + L-Aspartate4-semialdehyde + Phosphate  (cytosol)
   Genes: kci:CKCE_0405

2. D-Glycerate Dehydrogenase, EC 1.1.1.26, 1.1.1.29, 1.1.1.81
   NAD + Glycerate <=> Hydroxypyruvate + NADH + H+  (cytosol)
   Genes: fnt:HMPREF0405_00803

3. Serine-Pyruvate Transaminase, EC 2.6.1.51
   Pyruvate + L-Serine <=> L-Alanine + Hydroxypyruvate  (cytosol)

4. Rxn0-5234.M.Chlamyexp.L-Allo-Threonine, EC 4.1.2.48, 4.1.2.49, 4.1.2.5
   L-Allothreonine <=> Glycine + Acetaldehyde  (cytosol)
   Genes: fnc:HMPREF0946_00295

5. Threonine Aldolase, EC 4.1.2.5
   L-Threonine <=> Glycine + Acetaldehyde  (cytosol)
   Genes: fnc:HMPREF0946_00295

6. Creatine amidinohydrolase, EC 3.5.3.3
   Creatine + H2O => Urea + Sarcosine  (cytosol)
   Genes: oar:OA238_c34120

7. SARCOX-RXN, EC 1.5.3.1
   Sarcosine + H2O + O2 => Formaldehyde + H2O2 + Glycine  (cytosol)
   Genes: ctc:CTC_02435

8. L-O-Phosphoserine phosphohydrolase, EC 3.1.3.3
   phosphoserine + H2O => Phosphate + L-Serine  (cytosol)
   Genes: bwd:CT694_11075

9. L-Serine Ammonia-Lyase, EC 4.2.1.13, 4.3.1.17, 4.3.1.19
   L-Serine => NH3 + Pyruvate  (cytosol)
   Genes: fnc:HMPREF0946_00557 or fnc:HMPREF0946_01415

10. Cdp-Diacylglycerol:L-Serine 3-Phosphatidyltransferase, EC 2.7.8.8
   L-Serine + CDP-diacylglycerol <=> CMP + H+ + ps_BS  (cytosol)
   Genes: fhw:RN87_07845

11. L-serine dehydratase, EC 4.3.1.19
   L-Threonine => NH3 + 2-Oxobutyrate  (cytosol)
   Genes: fnc:HMPREF0946_01415

12. ATP:L-homoserine O-phosphotransferase, EC 2.7.1.39
   ATP + L-Homoserine => O-Phospho-L-homoserine + ADP + H+  (cytosol)
   Genes: fnt:HMPREF0405_00841

Genes: kci:CKCE_0405, fnt:HMPREF0405_00803, ctc:CTC_02435, fnc:HMPREF0946_00295, oar:OA238_c34120, fnc:HMPREF0946_00557, fnc:HMPREF0946_01415, bwd:CT694_11075, fhw:RN87_07845, fnt:HMPREF0405_00841